Cardiolipin Biosynthesis CL(12:0/14:0/23:1(11Z)/23:1(9Z)) (PW006355)

Organism: Saccharomyces cerevisiae S288C
Source: YMDB

Proteins
Probable 1-acyl-sn-glycerol-3-phosphate acyltransferase (SLC1, YDL052C, P33333); Glycerol-3-phosphate O-acyltransferase 1 (GPT1, YBL011W, P32784); Glycerol-3-phosphate O-acyltransferase 2 (GPT2, YKR067W, P36148); Lysophospholipid acyltransferase (ALE1, YOR175C, Q08548); CDP-diacylglycerol--glycerol-3-phosphate 3-phosphatidyltransferase (PGS1, YCL004W, P25578); Phosphatidate cytidylyltransferase (CDS1, YBR029C, P38221); Cardiolipin synthase (CRD1, YDL142C, Q07560); Lipase 5 (TGL5, YOR081C, Q12043); Lipase 4 (TGL4, YKR089C, P36165); Phosphatidylglycerophosphatase GEP4, mitochondrial (GEP4, YHR100C, P38812); Taz1p (N1NWI7); Cld1p (N1P9W4); Mitochondrial distribution and morphology protein 35 (MDM35, YKL053C-A, O60200); Mitochondrial distribution and morphology protein 10 (MDM10, YAL010C, P18409); Maintenance of mitochondrial morphology protein 1 (MMM1, YLL006W, P41800); Mitochondrial distribution and morphology protein 34 (MDM34, YGL219C, P53083); Phosphatidate cytidylyltransferase, mitochondrial (TAM41, YGR046W, P53230); Protein UPS1, mitochondrial (UPS1, YLR193C, Q05776); Lysophosphatidic acid:oleoyl-CoA acyltransferase 1 (LOA1, YPR139C, Q06508); Mitochondrial distribution and morphology protein 12 (MDM12, YOL009C, Q92328)

Metabolites
Coenzyme A; Glycerol 3-phosphate; Pyrophosphate; LPA(16:0/0:0); Cytidine triphosphate; Palmityl-CoA; Dihydroxyacetone phosphate; Cytidine monophosphate; NADPH; NADP; hexadec-2-enoyl-CoA; palmitoyl-CoA; hydron; water; phosphate; PA(16:0/16:1(9Z)); CL(12:0/14:0/23:1(11Z)/23:1(9Z)); 1-MLCL(0:0/16:0/16:0/16:0); 2-MLCL(16:0/16:0/16:0/0:0); CDP-DG(12:0/14:0); CDP-DG(23:1(11Z)/23:1(9Z)); PA(12:0/14:0); PGP(16:0/16:0); PG(16:0/16:0); Glycerone phosphate

Reactions of these enzymes among the pathway's metabolites
1. PA(12:0/14:0) + Hydrogen Ion + Cytidine triphosphate => Pyrophosphate + CDP-DG(12:0/14:0); enzyme: Phosphatidate cytidylyltransferase (CDS1), Phosphatidate cytidylyltransferase, mitochondrial (TAM41)
2. CDP-DG(12:0/14:0) + Glycerol 3-phosphate => PGP(16:0/16:0) + Hydrogen Ion + Cytidine monophosphate; enzyme: CDP-diacylglycerol--glycerol-3-phosphate 3-phosphatidyltransferase (PGS1)
3. PGP(16:0/16:0) + water => phosphate + PG(16:0/16:0); enzyme: Phosphatidylglycerophosphatase GEP4, mitochondrial (GEP4)
4. PG(16:0/16:0) + CDP-DG(23:1(11Z)/23:1(9Z)) => Cytidine monophosphate + Hydrogen Ion + CL(12:0/14:0/23:1(11Z)/23:1(9Z)); enzyme: Cardiolipin synthase (CRD1)
5. CL(12:0/14:0/23:1(11Z)/23:1(9Z)) => 1-MLCL(0:0/16:0/16:0/16:0); enzyme: Cld1p (N1P9W4)
6. 2-MLCL(16:0/16:0/16:0/0:0) => CL(12:0/14:0/23:1(11Z)/23:1(9Z)); enzyme: Taz1p (N1NWI7)